Thiamine metabolism in Saccharomyces cerevisiae S288C
Subsystem of test_functions (tlawrence3/Tasmanian-Devil), a genome-scale metabolic model of Saccharomyces cerevisiae S288C. It holds 5 reactions.
The model file names no subsystems; reactions are grouped by the subsystem or pathway that their identifiers have in BiGG, VMH, KEGG or MetaCyc, so a group may be only a fragment of its pathway.

1. 4 amino 5 hydroxymethyl 2 methylpyrimidine synthetase
   5 amino 1 5 phospho D ribosyl imidazole => 4 Amino 5 hydroxymethyl 2 methylpyrimidine + Glycolaldehyde  (cytosol)

2. Thiamin phosphatase, EC 3.1.3.2
   Thiamin_monophosphate => Thiamin  (cytosol)

3. Thiaminase, EC 3.5.99.2
   Thiamin => 4 Amino 5 hydroxymethyl 2 methylpyrimidine + 4 Methyl 5 2 hydroxyethyl thiazole  (cytosol)

4. Thiazole phosphate synthesis  xylulose 5 phosphate   yeast specific
   O Acetyl L homoserine + L_Cysteine + Glycine + D Xylulose 5 phosphate => 4_Aminobutanoate + 4 Methyl 5 2 phosphoethyl thiazole + Acetate + CO2 + Pyruvate  (cytosol)

5. Thiazole phosphate synthesis  ribose 5 phosphate   yeast specifc
   O Acetyl L homoserine + L_Cysteine + Glycine + alpha D Ribose 5 phosphate => 4_Aminobutanoate + 4 Methyl 5 2 phosphoethyl thiazole + Acetate + CO2 + Pyruvate  (cytosol)